One subsystem of 36809.583 (emmamglass/ProbioticsAndWomensHealth), a genome-scale metabolic model of Mycobacteroides abscessus: 4 reactions and 6 genes.
The model file names no subsystems; reactions are grouped by the subsystem or pathway that their identifiers have in BiGG, VMH, KEGG or MetaCyc, so a group may be only a fragment of its pathway.
The model names genes by KEGG entries, such as mab:MAB_4303. These are probably homologs, not this organism's own genes.

1. Digalactosylceramide galactohydrolase, EC 3.2.1.22
   Digalactosylceramide + H2O <=> beta D-Galactose + Cerebroside  (cytosol)
   Genes: mab:MAB_4303

2. Sulfatide sulfohydrolase, EC 3.1.6.1, 3.1.6.8
   Sulfatide + H2O <=> Sulfate + H+ + Cerebroside  (cytosol)
   Genes: vir:X953_15095 or ipa:Isop_0429 or pvo:PVOR_03948

3. R06099, EC 3.2.1.23
   LacCer + H2O <=> Glucocerebroside + alpha-D-Galactose  (cytosol)
   Genes: marf:CJ739_3931

4. N-Acylsphingosine amidohydrolase, EC 3.5.1.23
   Ceramide + H2O <=> Sphingoid + Fatty acid  (cytosol)
   Genes: nfr:ERS450000_03561

Genes: mab:MAB_4303, vir:X953_15095, ipa:Isop_0429, pvo:PVOR_03948, marf:CJ739_3931, nfr:ERS450000_03561

Subsystem: Sphingolipid metabolism